One subsystem of 1382920.3 (emmamglass/PATHGENN), a genome-scale metabolic model of Helicobacter pylori oki102: 18 reactions and 17 genes.
The model file names no subsystems; reactions are grouped by the subsystem or pathway that their identifiers have in BiGG, VMH, KEGG or MetaCyc, so a group may be only a fragment of its pathway.
The model names genes by KEGG entries, such as hpyb:HPOKI102_07795. These are probably homologs, not this organism's own genes.

- L-Arginine + H2O ⇌ Ornithine + Urea in the cytosol. ARGINASE-RXN (EC 3.5.3.1), encoded by hpyb:HPOKI102_07795.
- 4-Guanidinobutanamide + H2O → 4-Guanidinobutanoate + NH3 in the cytosol. 4-Guanidinobutanamide amidohydrolase (EC 3.5.1.4), encoded by vei:Veis_0353 or hpy:HP0294.
- (2S,4R)-2-amino-4-hydroxypentanedioate + 2-Oxoglutarate ⇌ (2R)-2-hydroxy-4-oxopentanedioate + L-Glutamate in the cytosol. L-erythro-4-Hydroxyglutamate:2-oxoglutarate aminotransferase (EC 2.6.1.1, 2.6.1.23), encoded by hpyb:HPOKI102_03655.
- Acetyl-CoA + L-Glutamate → N-Acetyl-L-glutamate + CoA + H+ in the cytosol. Amino-Acid N-Acetyltransferase (EC 2.3.1.1), encoded by hya:HY04AAS1_1095.
- L-Glutamate5-semialdehyde + H2O + NAD ⇌ NADH + L-Glutamate + 2 H+ in the cytosol. L-Glutamate 5-semialdehyde:NAD+ oxidoreductase (EC 1.2.1.88, 1.5.1.12), encoded by hpyb:HPOKI102_00540.
- (2S)-2-amino-5-[(3-aminopropyl)amino]pentanoate + H+ → Spermidine + CO2 in the cytosol. carboxyspermidine carboxy-lyase (spermidine-forming) (EC 4.1.1.-, 4.1.1.96), encoded by hpyb:HPOKI102_00125.
- (2S)-2-amino-4-[(3-aminopropyl)amino]butanoate + H+ → Bis(3-aminopropyl)amine + CO2 in the cytosol. carboxynorspermidine carboxy-lyase (norspermidine-forming) (EC 4.1.1.-, 4.1.1.96), encoded by hpyb:HPOKI102_00125.
- L-Proline → D-Proline in the cytosol. Proline Racemase (EC 5.1.1.4), encoded by hdi:HDIA_0807.
- Creatinine + H2O + H+ ⇌ N-Methylhydantoin + NH3 in the cytosol. Creatinine iminohydrolase (EC 3.5.4.1, 3.5.4.21), encoded by loki:Lokiarch_40350.
- N-Methylhydantoin + 2 H2O + ATP → N-Carbamoylsarcosine + ADP + Phosphate + 2 H+ in the cytosol. N-Methylimidazolidine-2,4-dione amidohydrolase (ATP-hydrolysing) (EC 3.5.2.14), encoded by hpj:jhp_0633 or bts:Btus_1120 or hpa:HPAG1_0680.
- NADP + L-Proline ⇌ 1-Pyrroline-5-carboxylate + NADPH + 2 H+ in the cytosol. 1-pyrroline-5-carboxylate reductase (EC 1.5.1.2), encoded by hpyo:HPOK113_1118.
- NAD + L-Proline ⇌ NADH + 2 H+ + 1-Pyrroline-5-carboxylate in the cytosol. 1-pyrroline-5-carboxylate reductase (EC 1.5.1.2), encoded by hpyo:HPOK113_1118.
- trans-4-Hydroxy-L-proline + NAD ⇌ 3-Hydroxy-L-1-pyrroline-5-carboxylate + NADH + 2 H+ in the cytosol. HPROa (EC 1.5.1.2), encoded by hpyo:HPOK113_1118.
- NADP + trans-4-Hydroxy-L-proline ⇌ NADPH + 2 H+ + 3-Hydroxy-L-1-pyrroline-5-carboxylate in the cytosol. L-hydroxyproline dehydrogenase (NADP) (EC 1.5.1.2), encoded by hpyo:HPOK113_1118.
- L-Arginine + H+ ⇌ CO2 + Agmatine in the cytosol. ARGDC (EC 4.1.1.19), encoded by hpyb:HPOKI102_05410.
- Agmatine + H2O → NH3 + N-Carbamoylputrescine in the cytosol. AGMATINE-DEIMINASE-RXN (EC 3.5.3.12), encoded by hpyb:HPOKI102_00265 or hpl:HPB8_1522.
- N-Carbamoylputrescine + H2O + 2 H+ → Putrescine + CO2 + NH3 in the cytosol. N-Carbamoylputrescine amidohydrolase (EC 3.5.1.53), encoded by hpyb:HPOKI102_03260.
- 4-Hydroxy-L-glutamate + NADH + 2 H+ ⇌ L-4-Hydroxyglutamatesemialdehyde + H2O + NAD in the cytosol. L-erythro-4-Hydroxyglutamate:NAD+ oxidoreductase (EC 1.5.1.12, 1.5.99.8), encoded by hpyb:HPOKI102_00540.

Genes: hpyb:HPOKI102_07795, hpyb:HPOKI102_03260, vei:Veis_0353, hpy:HP0294, hpyb:HPOKI102_00265, hpl:HPB8_1522, hpyb:HPOKI102_03655, hpyb:HPOKI102_00125, hdi:HDIA_0807, hpj:jhp_0633, bts:Btus_1120, hpa:HPAG1_0680, loki:Lokiarch_40350, hpyo:HPOK113_1118, hpyb:HPOKI102_05410, hya:HY04AAS1_1095, hpyb:HPOKI102_00540

Subsystem: Arginine and proline metabolism